One subsystem of Model Exported from COBRA Toolbox (hongzhonglu/yeast_GEM_multi_omics_analysis), a genome-scale metabolic model of Saccharomyces cerevisiae S288C: 72 reactions and 12 genes.

1. 4PP-IP5 depyrophosphorylation to IP6
   4-diphospho-1D-myo-inositol pentakisphosphate + H2O -> H+ + myo-inositol hexakisphosphate + phosphate  (cytoplasm)
   Genes: VIP1 [YLR410W] or DDP1 [YOR163W]
   Note: model.S(601,56) curated (PR #222) | rxnDirection curated (PR #227)

2. 5PP-IP5 pyrophosphorylation to 4,5-PP2-IP4
   5-diphospho-1D-myo-inositol pentakisphosphate + 2 H+ + phosphate <-> 4,5-bis(diphospho)-1D-myo-inositol tetrakisphosphate + H2O  (cytoplasm)
   Genes: VIP1 [YLR410W]

3. 5PP-IP5 pyrophosphorylation to 5,6-PP2-IP4
   5-diphospho-1D-myo-inositol pentakisphosphate + 2 H+ + phosphate <-> 5,6-bis(diphospho)-1D-myo-inositol tetrakisphosphate + H2O  (cytoplasm)
   Genes: VIP1 [YLR410W]

4. 6PP-IP5 depyrophosphorylation to IP6
   6-diphospho-1D-myo-inositol pentakisphosphate + H2O -> H+ + myo-inositol hexakisphosphate + phosphate  (cytoplasm)
   Genes: VIP1 [YLR410W] or DDP1 [YOR163W]
   Note: model.S(601,75) curated (PR #222) | rxnDirection curated (PR #227)

5. myo-inositol-1-phosphate synthase
   D-glucose 6-phosphate -> 1D-myo-inositol 1-phosphate  (cytoplasm)
   Genes: INO1 [YJL153C]

6. myo-inositol 1-phosphatase
   1D-myo-inositol 1-phosphate + H2O -> myo-inositol + phosphate  (cytoplasm)
   Genes: INM2 [YDR287W] or INM1 [YHR046C]

7. PI synthase (1-16:0, 2-16:1), ER membrane
   CDP-diacylglycerol (1-16:0, 2-16:1) + myo-inositol -> 2 H+ + CMP + 1-phosphatidyl-1D-myo-inositol (1-16:0, 2-16:1)  (cytoplasm)
   Genes: PIS1 [YPR113W]
   Note: model.S(1281,1146) curated (PR #222)

8. PI synthase (1-16:1, 2-16:1), ER membrane
   CDP-diacylglycerol (1-16:1, 2-16:1) + myo-inositol -> 2 H+ + CMP + 1-phosphatidyl-1D-myo-inositol (1-16:1, 2-16:1)  (cytoplasm)
   Genes: PIS1 [YPR113W]
   Note: model.S(1281,1147) curated (PR #222)

9. PI synthase (1-18:0, 2-16:1), ER membrane
   CDP-diacylglycerol (1-18:0, 2-16:1) + myo-inositol -> 2 H+ + CMP + 1-phosphatidyl-1D-myo-inositol (1-18:0, 2-16:1)  (cytoplasm)
   Genes: PIS1 [YPR113W]
   Note: model.S(1281,1148) curated (PR #222)

10. PI synthase (1-18:1, 2-16:1), ER membrane
   CDP-diacylglycerol (1-18:1, 2-16:1) + myo-inositol -> 2 H+ + CMP + 1-phosphatidyl-1D-myo-inositol (1-18:1, 2-16:1)  (cytoplasm)
   Genes: PIS1 [YPR113W]
   Note: model.S(1281,1149) curated (PR #222)

11. PI synthase (1-16:0, 2-18:1), ER membrane
   CDP-diacylglycerol (1-16:0, 2-18:1) + myo-inositol -> 2 H+ + CMP + 1-phosphatidyl-1D-myo-inositol (1-16:0, 2-18:1)  (cytoplasm)
   Genes: PIS1 [YPR113W]
   Note: model.S(1281,1150) curated (PR #222)

12. PI synthase (1-16:1, 2-18:1), ER membrane
   CDP-diacylglycerol (1-16:1, 2-18:1) + myo-inositol -> 2 H+ + CMP + 1-phosphatidyl-1D-myo-inositol (1-16:1, 2-18:1)  (cytoplasm)
   Genes: PIS1 [YPR113W]
   Note: model.S(1281,1151) curated (PR #222)

13. PI synthase (1-18:0, 2-18:1), ER membrane
   CDP-diacylglycerol (1-18:0, 2-18:1) + myo-inositol -> 2 H+ + CMP + 1-phosphatidyl-1D-myo-inositol (1-18:0, 2-18:1)  (cytoplasm)
   Genes: PIS1 [YPR113W]
   Note: model.S(1281,1152) curated (PR #222)

14. PI synthase (1-18:1, 2-18:1), ER membrane
   CDP-diacylglycerol (1-18:1, 2-18:1) + myo-inositol -> 2 H+ + CMP + 1-phosphatidyl-1D-myo-inositol (1-18:1, 2-18:1)  (cytoplasm)
   Genes: PIS1 [YPR113W]
   Note: model.S(1281,1153) curated (PR #222)

15. phosphatidylinositol 4-kinase (1-18:1, 2-18:1), cell envelope
   H+ + ATP + 1-phosphatidyl-1D-myo-inositol (1-18:1, 2-18:1) -> ADP + 1-phosphatidyl-1D-myo-inositol 4-phosphate (1-18:1, 2-18:1)  (cytoplasm)
   Genes: LSB6 [YJL100W] or STT4 [YLR305C]
   Note: model.S(600,1511) curated (PR #222)

16. PI 4-P 5-kinase (1-16:1, 2-18:1), cell envelope
   H+ + ATP + 1-phosphatidyl-1D-myo-inositol 4-phosphate (1-16:1, 2-18:1) -> ADP + 1-phosphatidyl-1D-myo-inositol 4,5-bisphosphate (1-16:1, 2-18:1)  (cytoplasm)
   Genes: MSS4 [YDR208W]
   Note: model.S(600,1557) curated (PR #222)

17. PI 3-P 5-kinase (1-16:0, 2-16:1), vacuolar membrane
   H+ + ATP + 1-phosphatidyl-1D-myo-inositol 3-phosphate (1-16:0, 2-16:1) -> ADP + 1-phosphatidyl-1D-myo-inositol 3,5-bisphosphate (1-16:0, 2-16:1)  (cytoplasm)
   Genes: FAB1 [YFR019W]
   Note: model.S(1658,1560) curated (PR #222)

18. PI 3-P 5-kinase (1-16:1, 2-16:1), vacuolar membrane
   H+ + ATP + 1-phosphatidyl-1D-myo-inositol 3-phosphate (1-16:1, 2-16:1) -> ADP + 1-phosphatidyl-1D-myo-inositol 3,5-bisphosphate (1-16:1, 2-16:1)  (cytoplasm)
   Genes: FAB1 [YFR019W]
   Note: model.S(1658,1561) curated (PR #222)

19. PI 3-P 5-kinase (1-18:0, 2-16:1), vacuolar membrane
   H+ + ATP + 1-phosphatidyl-1D-myo-inositol 3-phosphate (1-18:0, 2-16:1) -> ADP + 1-phosphatidyl-1D-myo-inositol 3,5-bisphosphate (1-18:0, 2-16:1)  (cytoplasm)
   Genes: FAB1 [YFR019W]
   Note: model.S(1658,1562) curated (PR #222)

20. PI 3-P 5-kinase (1-18:1, 2-16:1), vacuolar membrane
   H+ + ATP + 1-phosphatidyl-1D-myo-inositol 3-phosphate (1-18:1, 2-16:1) -> ADP + 1-phosphatidyl-1D-myo-inositol 3,5-bisphosphate (1-18:1, 2-16:1)  (cytoplasm)
   Genes: FAB1 [YFR019W]
   Note: model.S(1658,1563) curated (PR #222)

21. PI 3-P 5-kinase (1-16:0, 2-18:1), vacuolar membrane
   H+ + ATP + 1-phosphatidyl-1D-myo-inositol 3-phosphate (1-16:0, 2-18:1) -> ADP + 1-phosphatidyl-1D-myo-inositol 3,5-bisphosphate (1-16:0, 2-18:1)  (cytoplasm)
   Genes: FAB1 [YFR019W]
   Note: model.S(1658,1564) curated (PR #222)

22. PI 3-P 5-kinase (1-16:1, 2-18:1), vacuolar membrane
   H+ + ATP + 1-phosphatidyl-1D-myo-inositol 3-phosphate (1-16:1, 2-18:1) -> ADP + 1-phosphatidyl-1D-myo-inositol 3,5-bisphosphate (1-16:1, 2-18:1)  (cytoplasm)
   Genes: FAB1 [YFR019W]
   Note: model.S(1658,1565) curated (PR #222)

23. PI 3-P 5-kinase (1-18:0, 2-18:1), vacuolar membrane
   H+ + ATP + 1-phosphatidyl-1D-myo-inositol 3-phosphate (1-18:0, 2-18:1) -> ADP + 1-phosphatidyl-1D-myo-inositol 3,5-bisphosphate (1-18:0, 2-18:1)  (cytoplasm)
   Genes: FAB1 [YFR019W]
   Note: model.S(1658,1566) curated (PR #222)

24. PI 3-P 5-kinase (1-18:1, 2-18:1), vacuolar membrane
   H+ + ATP + 1-phosphatidyl-1D-myo-inositol 3-phosphate (1-18:1, 2-18:1) -> ADP + 1-phosphatidyl-1D-myo-inositol 3,5-bisphosphate (1-18:1, 2-18:1)  (cytoplasm)
   Genes: FAB1 [YFR019W]
   Note: model.S(1658,1567) curated (PR #222)

25. PI 4,5-P2 phospholipase C (1-16:0, 2-16:1), cytoplasm
   H2O + 1-phosphatidyl-1D-myo-inositol 4,5-bisphosphate (1-16:0, 2-16:1) -> 6 H+ + diglyceride (1-16:0, 2-16:1) + 1D-myo-inositol 1,4,5-trisphosphate  (cytoplasm)
   Genes: PLC1 [YPL268W]
   Note: model.S(601,1756) curated (PR #222)

26. PI 4,5-P2 phospholipase C (1-16:1, 2-16:1), cytoplasm
   H2O + 1-phosphatidyl-1D-myo-inositol 4,5-bisphosphate (1-16:1, 2-16:1) -> 6 H+ + 1D-myo-inositol 1,4,5-trisphosphate + diglyceride (1-16:1, 2-16:1)  (cytoplasm)
   Genes: PLC1 [YPL268W]
   Note: model.S(601,1757) curated (PR #222)

27. PI 4,5-P2 phospholipase C (1-18:0, 2-16:1), cytoplasm
   H2O + 1-phosphatidyl-1D-myo-inositol 4,5-bisphosphate (1-18:0, 2-16:1) -> 6 H+ + 1D-myo-inositol 1,4,5-trisphosphate + diglyceride (1-18:0, 2-16:1)  (cytoplasm)
   Genes: PLC1 [YPL268W]
   Note: model.S(601,1758) curated (PR #222)

28. PI 4,5-P2 phospholipase C (1-18:1, 2-16:1), cytoplasm
   H2O + 1-phosphatidyl-1D-myo-inositol 4,5-bisphosphate (1-18:1, 2-16:1) -> 6 H+ + 1D-myo-inositol 1,4,5-trisphosphate + diglyceride (1-18:1, 2-16:1)  (cytoplasm)
   Genes: PLC1 [YPL268W]
   Note: model.S(601,1759) curated (PR #222)

29. PI 4,5-P2 phospholipase C (1-16:0, 2-18:1), cytoplasm
   H2O + 1-phosphatidyl-1D-myo-inositol 4,5-bisphosphate (1-16:0, 2-18:1) -> 6 H+ + 1D-myo-inositol 1,4,5-trisphosphate + diglyceride (1-16:0, 2-18:1)  (cytoplasm)
   Genes: PLC1 [YPL268W]
   Note: model.S(601,1760) curated (PR #222)

30. PI 4,5-P2 phospholipase C (1-16:1, 2-18:1), cytoplasm
   H2O + 1-phosphatidyl-1D-myo-inositol 4,5-bisphosphate (1-16:1, 2-18:1) -> 6 H+ + 1D-myo-inositol 1,4,5-trisphosphate + diglyceride (1-16:1, 2-18:1)  (cytoplasm)
   Genes: PLC1 [YPL268W]
   Note: model.S(601,1761) curated (PR #222)

31. PI 4,5-P2 phospholipase C (1-18:0, 2-18:1), cytoplasm
   H2O + 1-phosphatidyl-1D-myo-inositol 4,5-bisphosphate (1-18:0, 2-18:1) -> 6 H+ + 1D-myo-inositol 1,4,5-trisphosphate + diglyceride (1-18:0, 2-18:1)  (cytoplasm)
   Genes: PLC1 [YPL268W]
   Note: model.S(601,1762) curated (PR #222)

32. PI 4,5-P2 phospholipase C (1-18:1, 2-18:1), cytoplasm
   H2O + 1-phosphatidyl-1D-myo-inositol 4,5-bisphosphate (1-18:1, 2-18:1) -> 6 H+ + 1D-myo-inositol 1,4,5-trisphosphate + diglyceride (1-18:1, 2-18:1)  (cytoplasm)
   Genes: PLC1 [YPL268W]
   Note: model.S(601,1763) curated (PR #222)

33. PI 4,5-P2 phospholipase C (1-16:0, 2-16:1), nucleus
   H2O + 1-phosphatidyl-1D-myo-inositol 4,5-bisphosphate (1-16:0, 2-16:1) -> 1D-myo-inositol 1,4,5-trisphosphate + 6 H+ + diglyceride (1-16:0, 2-16:1)  (cytoplasm)
   Genes: PLC1 [YPL268W]
   Note: model.S(607,1764) curated (PR #222)

34. PI 4,5-P2 phospholipase C (1-16:1, 2-16:1), nucleus
   H2O + 1-phosphatidyl-1D-myo-inositol 4,5-bisphosphate (1-16:1, 2-16:1) -> 1D-myo-inositol 1,4,5-trisphosphate + 6 H+ + diglyceride (1-16:1, 2-16:1)  (cytoplasm)
   Genes: PLC1 [YPL268W]
   Note: model.S(607,1765) curated (PR #222)

35. PI 4,5-P2 phospholipase C (1-18:0, 2-16:1), nucleus
   H2O + 1-phosphatidyl-1D-myo-inositol 4,5-bisphosphate (1-18:0, 2-16:1) -> 1D-myo-inositol 1,4,5-trisphosphate + 6 H+ + diglyceride (1-18:0, 2-16:1)  (cytoplasm)
   Genes: PLC1 [YPL268W]
   Note: model.S(607,1766) curated (PR #222)

36. PI 4,5-P2 phospholipase C (1-18:1, 2-16:1), nucleus
   H2O + 1-phosphatidyl-1D-myo-inositol 4,5-bisphosphate (1-18:1, 2-16:1) -> 1D-myo-inositol 1,4,5-trisphosphate + 6 H+ + diglyceride (1-18:1, 2-16:1)  (cytoplasm)
   Genes: PLC1 [YPL268W]
   Note: model.S(607,1767) curated (PR #222)

37. PI 4,5-P2 phospholipase C (1-16:0, 2-18:1), nucleus
   H2O + 1-phosphatidyl-1D-myo-inositol 4,5-bisphosphate (1-16:0, 2-18:1) -> 1D-myo-inositol 1,4,5-trisphosphate + 6 H+ + diglyceride (1-16:0, 2-18:1)  (cytoplasm)
   Genes: PLC1 [YPL268W]
   Note: model.S(607,1768) curated (PR #222)

38. PI 4,5-P2 phospholipase C (1-16:1, 2-18:1), nucleus
   H2O + 1-phosphatidyl-1D-myo-inositol 4,5-bisphosphate (1-16:1, 2-18:1) -> 1D-myo-inositol 1,4,5-trisphosphate + 6 H+ + diglyceride (1-16:1, 2-18:1)  (cytoplasm)
   Genes: PLC1 [YPL268W]
   Note: model.S(607,1769) curated (PR #222)

39. PI 4,5-P2 phospholipase C (1-18:0, 2-18:1), nucleus
   H2O + 1-phosphatidyl-1D-myo-inositol 4,5-bisphosphate (1-18:0, 2-18:1) -> 1D-myo-inositol 1,4,5-trisphosphate + 6 H+ + diglyceride (1-18:0, 2-18:1)  (cytoplasm)
   Genes: PLC1 [YPL268W]
   Note: model.S(607,1770) curated (PR #222)

40. PI 4,5-P2 phospholipase C (1-18:1, 2-18:1), nucleus
   H2O + 1-phosphatidyl-1D-myo-inositol 4,5-bisphosphate (1-18:1, 2-18:1) -> 1D-myo-inositol 1,4,5-trisphosphate + 6 H+ + diglyceride (1-18:1, 2-18:1)  (cytoplasm)
   Genes: PLC1 [YPL268W]
   Note: model.S(607,1771) curated (PR #222)

41. PI 3-P phosphatase (1-16:0, 2-16:1), ER membrane
   H2O + 1-phosphatidyl-1D-myo-inositol 3-phosphate (1-16:0, 2-16:1) -> 2 H+ + phosphate + 1-phosphatidyl-1D-myo-inositol (1-16:0, 2-16:1)  (cytoplasm)
   Genes: SAC1 [YKL212W]
   Note: model.S(1281,1802) curated (PR #222)

42. PI 3-P phosphatase (1-16:1, 2-16:1), ER membrane
   H2O + 1-phosphatidyl-1D-myo-inositol 3-phosphate (1-16:1, 2-16:1) -> 2 H+ + phosphate + 1-phosphatidyl-1D-myo-inositol (1-16:1, 2-16:1)  (cytoplasm)
   Genes: SAC1 [YKL212W]
   Note: model.S(1281,1803) curated (PR #222)

43. PI 3-P phosphatase (1-18:0, 2-16:1), ER membrane
   H2O + 1-phosphatidyl-1D-myo-inositol 3-phosphate (1-18:0, 2-16:1) -> 2 H+ + phosphate + 1-phosphatidyl-1D-myo-inositol (1-18:0, 2-16:1)  (cytoplasm)
   Genes: SAC1 [YKL212W]
   Note: model.S(1281,1804) curated (PR #222)

44. PI 3-P phosphatase (1-18:1, 2-16:1), ER membrane
   H2O + 1-phosphatidyl-1D-myo-inositol 3-phosphate (1-18:1, 2-16:1) -> 2 H+ + phosphate + 1-phosphatidyl-1D-myo-inositol (1-18:1, 2-16:1)  (cytoplasm)
   Genes: SAC1 [YKL212W]
   Note: model.S(1281,1805) curated (PR #222)

45. PI 3-P phosphatase (1-16:0, 2-18:1), ER membrane
   H2O + 1-phosphatidyl-1D-myo-inositol 3-phosphate (1-16:0, 2-18:1) -> 2 H+ + phosphate + 1-phosphatidyl-1D-myo-inositol (1-16:0, 2-18:1)  (cytoplasm)
   Genes: SAC1 [YKL212W]
   Note: model.S(1281,1806) curated (PR #222)

46. PI 3-P phosphatase (1-16:1, 2-18:1), ER membrane
   H2O + 1-phosphatidyl-1D-myo-inositol 3-phosphate (1-16:1, 2-18:1) -> 2 H+ + phosphate + 1-phosphatidyl-1D-myo-inositol (1-16:1, 2-18:1)  (cytoplasm)
   Genes: SAC1 [YKL212W]
   Note: model.S(1281,1807) curated (PR #222)

47. PI 3-P phosphatase (1-18:0, 2-18:1), ER membrane
   H2O + 1-phosphatidyl-1D-myo-inositol 3-phosphate (1-18:0, 2-18:1) -> 2 H+ + phosphate + 1-phosphatidyl-1D-myo-inositol (1-18:0, 2-18:1)  (cytoplasm)
   Genes: SAC1 [YKL212W]
   Note: model.S(1281,1808) curated (PR #222)

48. PI 3-P phosphatase (1-18:1, 2-18:1), ER membrane
   H2O + 1-phosphatidyl-1D-myo-inositol 3-phosphate (1-18:1, 2-18:1) -> 2 H+ + phosphate + 1-phosphatidyl-1D-myo-inositol (1-18:1, 2-18:1)  (cytoplasm)
   Genes: SAC1 [YKL212W]
   Note: model.S(1281,1809) curated (PR #222)

49. PI 3-P phosphatase (1-16:0, 2-16:1), Golgi membrane
   H2O + 1-phosphatidyl-1D-myo-inositol 3-phosphate (1-16:0, 2-16:1) -> phosphate + 2 H+ + 1-phosphatidyl-1D-myo-inositol (1-16:0, 2-16:1)  (cytoplasm)
   Genes: SAC1 [YKL212W]
   Note: model.S(1640,1810) curated (PR #222)

50. PI 3-P phosphatase (1-16:1, 2-16:1), Golgi membrane
   H2O + 1-phosphatidyl-1D-myo-inositol 3-phosphate (1-16:1, 2-16:1) -> phosphate + 2 H+ + 1-phosphatidyl-1D-myo-inositol (1-16:1, 2-16:1)  (cytoplasm)
   Genes: SAC1 [YKL212W]
   Note: model.S(1640,1811) curated (PR #222)

51. PI 3-P phosphatase (1-18:0, 2-16:1), Golgi membrane
   H2O + 1-phosphatidyl-1D-myo-inositol 3-phosphate (1-18:0, 2-16:1) -> phosphate + 2 H+ + 1-phosphatidyl-1D-myo-inositol (1-18:0, 2-16:1)  (cytoplasm)
   Genes: SAC1 [YKL212W]
   Note: model.S(1640,1812) curated (PR #222)

52. PI 3-P phosphatase (1-18:1, 2-16:1), Golgi membrane
   H2O + 1-phosphatidyl-1D-myo-inositol 3-phosphate (1-18:1, 2-16:1) -> phosphate + 2 H+ + 1-phosphatidyl-1D-myo-inositol (1-18:1, 2-16:1)  (cytoplasm)
   Genes: SAC1 [YKL212W]
   Note: model.S(1640,1813) curated (PR #222)

53. PI 3-P phosphatase (1-16:0, 2-18:1), Golgi membrane
   H2O + 1-phosphatidyl-1D-myo-inositol 3-phosphate (1-16:0, 2-18:1) -> phosphate + 2 H+ + 1-phosphatidyl-1D-myo-inositol (1-16:0, 2-18:1)  (cytoplasm)
   Genes: SAC1 [YKL212W]
   Note: model.S(1640,1814) curated (PR #222)

54. PI 3-P phosphatase (1-16:1, 2-18:1), Golgi membrane
   H2O + 1-phosphatidyl-1D-myo-inositol 3-phosphate (1-16:1, 2-18:1) -> phosphate + 2 H+ + 1-phosphatidyl-1D-myo-inositol (1-16:1, 2-18:1)  (cytoplasm)
   Genes: SAC1 [YKL212W]
   Note: model.S(1640,1815) curated (PR #222)

55. PI 3-P phosphatase (1-18:0, 2-18:1), Golgi membrane
   H2O + 1-phosphatidyl-1D-myo-inositol 3-phosphate (1-18:0, 2-18:1) -> phosphate + 2 H+ + 1-phosphatidyl-1D-myo-inositol (1-18:0, 2-18:1)  (cytoplasm)
   Genes: SAC1 [YKL212W]
   Note: model.S(1640,1816) curated (PR #222)

56. PI 3-P phosphatase (1-18:1, 2-18:1), Golgi membrane
   H2O + 1-phosphatidyl-1D-myo-inositol 3-phosphate (1-18:1, 2-18:1) -> phosphate + 2 H+ + 1-phosphatidyl-1D-myo-inositol (1-18:1, 2-18:1)  (cytoplasm)
   Genes: SAC1 [YKL212W]
   Note: model.S(1640,1817) curated (PR #222)

57. PI 4-P phosphatase (1-16:0, 2-16:1), ER membrane
   H2O + 1-phosphatidyl-1D-myo-inositol 4-phosphate (1-16:0, 2-16:1) -> 2 H+ + phosphate + 1-phosphatidyl-1D-myo-inositol (1-16:0, 2-16:1)  (cytoplasm)
   Genes: SAC1 [YKL212W]
   Note: model.S(1281,1834) curated (PR #222)

58. PI 4-P phosphatase (1-16:1, 2-16:1), ER membrane
   H2O + 1-phosphatidyl-1D-myo-inositol 4-phosphate (1-16:1, 2-16:1) -> 2 H+ + phosphate + 1-phosphatidyl-1D-myo-inositol (1-16:1, 2-16:1)  (cytoplasm)
   Genes: SAC1 [YKL212W]
   Note: model.S(1281,1835) curated (PR #222)

59. PI 4-P phosphatase (1-18:0, 2-16:1), ER membrane
   H2O + 1-phosphatidyl-1D-myo-inositol 4-phosphate (1-18:0, 2-16:1) -> 2 H+ + phosphate + 1-phosphatidyl-1D-myo-inositol (1-18:0, 2-16:1)  (cytoplasm)
   Genes: SAC1 [YKL212W]
   Note: model.S(1281,1836) curated (PR #222)

60. PI 4-P phosphatase (1-18:1, 2-16:1), ER membrane
   H2O + 1-phosphatidyl-1D-myo-inositol 4-phosphate (1-18:1, 2-16:1) -> 2 H+ + phosphate + 1-phosphatidyl-1D-myo-inositol (1-18:1, 2-16:1)  (cytoplasm)
   Genes: SAC1 [YKL212W]
   Note: model.S(1281,1837) curated (PR #222)

61. PI 4-P phosphatase (1-16:0, 2-18:1), ER membrane
   H2O + 1-phosphatidyl-1D-myo-inositol 4-phosphate (1-16:0, 2-18:1) -> 2 H+ + phosphate + 1-phosphatidyl-1D-myo-inositol (1-16:0, 2-18:1)  (cytoplasm)
   Genes: SAC1 [YKL212W]
   Note: model.S(1281,1838) curated (PR #222)

62. PI 4-P phosphatase (1-16:1, 2-18:1), ER membrane
   H2O + 1-phosphatidyl-1D-myo-inositol 4-phosphate (1-16:1, 2-18:1) -> 2 H+ + phosphate + 1-phosphatidyl-1D-myo-inositol (1-16:1, 2-18:1)  (cytoplasm)
   Genes: SAC1 [YKL212W]
   Note: model.S(1281,1839) curated (PR #222)

63. PI 4-P phosphatase (1-18:0, 2-18:1), ER membrane
   H2O + 1-phosphatidyl-1D-myo-inositol 4-phosphate (1-18:0, 2-18:1) -> 2 H+ + phosphate + 1-phosphatidyl-1D-myo-inositol (1-18:0, 2-18:1)  (cytoplasm)
   Genes: SAC1 [YKL212W]
   Note: model.S(1281,1840) curated (PR #222)

64. PI 4-P phosphatase (1-18:1, 2-18:1), ER membrane
   H2O + 1-phosphatidyl-1D-myo-inositol 4-phosphate (1-18:1, 2-18:1) -> 2 H+ + phosphate + 1-phosphatidyl-1D-myo-inositol (1-18:1, 2-18:1)  (cytoplasm)
   Genes: SAC1 [YKL212W]
   Note: model.S(1281,1841) curated (PR #222)

65. PI 4-P phosphatase (1-16:0, 2-16:1), Golgi membrane
   H2O + 1-phosphatidyl-1D-myo-inositol 4-phosphate (1-16:0, 2-16:1) -> phosphate + 2 H+ + 1-phosphatidyl-1D-myo-inositol (1-16:0, 2-16:1)  (cytoplasm)
   Genes: SAC1 [YKL212W]
   Note: model.S(1640,1842) curated (PR #222)

66. PI 4-P phosphatase (1-16:1, 2-16:1), Golgi membrane
   H2O + 1-phosphatidyl-1D-myo-inositol 4-phosphate (1-16:1, 2-16:1) -> phosphate + 2 H+ + 1-phosphatidyl-1D-myo-inositol (1-16:1, 2-16:1)  (cytoplasm)
   Genes: SAC1 [YKL212W]
   Note: model.S(1640,1843) curated (PR #222)

67. PI 4-P phosphatase (1-18:0, 2-16:1), Golgi membrane
   H2O + 1-phosphatidyl-1D-myo-inositol 4-phosphate (1-18:0, 2-16:1) -> phosphate + 2 H+ + 1-phosphatidyl-1D-myo-inositol (1-18:0, 2-16:1)  (cytoplasm)
   Genes: SAC1 [YKL212W]
   Note: model.S(1640,1844) curated (PR #222)

68. PI 4-P phosphatase (1-18:1, 2-16:1), Golgi membrane
   H2O + 1-phosphatidyl-1D-myo-inositol 4-phosphate (1-18:1, 2-16:1) -> phosphate + 2 H+ + 1-phosphatidyl-1D-myo-inositol (1-18:1, 2-16:1)  (cytoplasm)
   Genes: SAC1 [YKL212W]
   Note: model.S(1640,1845) curated (PR #222)

69. PI 4-P phosphatase (1-16:0, 2-18:1), Golgi membrane
   H2O + 1-phosphatidyl-1D-myo-inositol 4-phosphate (1-16:0, 2-18:1) -> phosphate + 2 H+ + 1-phosphatidyl-1D-myo-inositol (1-16:0, 2-18:1)  (cytoplasm)
   Genes: SAC1 [YKL212W]
   Note: model.S(1640,1846) curated (PR #222)

70. PI 4-P phosphatase (1-16:1, 2-18:1), Golgi membrane
   H2O + 1-phosphatidyl-1D-myo-inositol 4-phosphate (1-16:1, 2-18:1) -> phosphate + 2 H+ + 1-phosphatidyl-1D-myo-inositol (1-16:1, 2-18:1)  (cytoplasm)
   Genes: SAC1 [YKL212W]
   Note: model.S(1640,1847) curated (PR #222)

71. PI 4-P phosphatase (1-18:0, 2-18:1), Golgi membrane
   H2O + 1-phosphatidyl-1D-myo-inositol 4-phosphate (1-18:0, 2-18:1) -> phosphate + 2 H+ + 1-phosphatidyl-1D-myo-inositol (1-18:0, 2-18:1)  (cytoplasm)
   Genes: SAC1 [YKL212W]
   Note: model.S(1640,1848) curated (PR #222)

72. PI 4-P phosphatase (1-18:1, 2-18:1), Golgi membrane
   H2O + 1-phosphatidyl-1D-myo-inositol 4-phosphate (1-18:1, 2-18:1) -> phosphate + 2 H+ + 1-phosphatidyl-1D-myo-inositol (1-18:1, 2-18:1)  (cytoplasm)
   Genes: SAC1 [YKL212W]
   Note: model.S(1640,1849) curated (PR #222)

Genes: VIP1, DDP1, INM2, INM1, INO1, PIS1, LSB6, STT4, MSS4, FAB1, PLC1, SAC1

Subsystem: Inositol phosphate metabolism